Biosynthesis of amino acids - Ensifer canadensis
KEGG pathway ecaa01230
Organism: Ensifer canadensis (Prokaryotes > Bacteria > Alphaproteobacteria > Ensifer)
The steps and any description are KEGG's general ones. This genome's genes are matched to them by orthology.
Class: Pathway map

## Valine/isoleucine biosynthesis, pyruvate => valine / 2-oxobutanoate => isoleucine (module M00019, complete in this genome)
Step 1: Pyruvate => (S)-2-Acetolactate. (S)-2-Acetolactate + CO2 <=> 2 Pyruvate (R00226, EC 2.2.1.6). Catalysed by acetolactate synthase I/II/III large subunit: J3R84_00995, J3R84_10280, J3R84_11265, J3R84_24245, J3R84_27890, J3R84_32390; acetolactate synthase I/III small subunit: ilvN (J3R84_10275).
Step 2: (S)-2-Acetolactate <=> 3-Hydroxy-3-methyl-2-oxobutanoic acid (R05071, EC 1.1.1.86). Catalysed by ketol-acid reductoisomerase: ilvC (J3R84_09955).
Step 3: 3-Hydroxy-3-methyl-2-oxobutanoic acid => (R)-2,3-Dihydroxy-3-methylbutanoate. (R)-2,3-Dihydroxy-3-methylbutanoate + NADP+ <=> 3-Hydroxy-3-methyl-2-oxobutanoic acid + NADPH + H+ (R04440, EC 1.1.1.86). Catalysed by ketol-acid reductoisomerase: ilvC.
  Alternative to steps 2-3: (S)-2-Acetolactate => (R)-2,3-Dihydroxy-3-methylbutanoate. (R)-2,3-Dihydroxy-3-methylbutanoate + NADP+ <=> (S)-2-Acetolactate + NADPH + H+ (R04439, EC 1.1.1.86). Catalysed by ketol-acid reductoisomerase: ilvC.
Step 4: (R)-2,3-Dihydroxy-3-methylbutanoate => 3-Methyl-2-oxobutanoic acid. (R)-2,3-Dihydroxy-3-methylbutanoate <=> 3-Methyl-2-oxobutanoic acid + H2O (R04441, EC 4.2.1.9). Catalysed by dihydroxy-acid dehydratase: ilvD (J3R84_15215), ilvD (J3R84_20620).
Step 5: 3-Methyl-2-oxobutanoic acid <=> L-Valine. L-Valine + 2-Oxoglutarate <=> 3-Methyl-2-oxobutanoic acid + L-Glutamate (R01214, EC 2.6.1.42). Catalysed by branched-chain amino acid aminotransferase: J3R84_03305, J3R84_12085.
Step 6: New starting compound: 2-Oxobutanoate => (S)-2-Aceto-2-hydroxybutanoate. Pyruvate + 2-Oxobutanoate <=> (S)-2-Aceto-2-hydroxybutanoate + CO2 (R08648, EC 2.2.1.6). Catalysed by acetolactate synthase I/II/III large subunit: J3R84_00995, J3R84_10280, J3R84_11265, J3R84_24245, J3R84_27890, J3R84_32390; acetolactate synthase I/III small subunit: ilvN.
Step 7: (S)-2-Aceto-2-hydroxybutanoate <=> (R)-3-Hydroxy-3-methyl-2-oxopentanoate (R05069, EC 1.1.1.86). Catalysed by ketol-acid reductoisomerase: ilvC.
Step 8: (R)-3-Hydroxy-3-methyl-2-oxopentanoate => (R)-2,3-Dihydroxy-3-methylpentanoate. (R)-2,3-Dihydroxy-3-methylpentanoate + NADP+ <=> (R)-3-Hydroxy-3-methyl-2-oxopentanoate + NADPH + H+ (R05068, EC 1.1.1.86). Catalysed by ketol-acid reductoisomerase: ilvC.
Step 9: (R)-2,3-Dihydroxy-3-methylpentanoate => (S)-3-Methyl-2-oxopentanoic acid. (R)-2,3-Dihydroxy-3-methylpentanoate <=> (S)-3-Methyl-2-oxopentanoic acid + H2O (R05070, EC 4.2.1.9). Catalysed by dihydroxy-acid dehydratase: ilvD.
Step 10: (S)-3-Methyl-2-oxopentanoic acid <=> L-Isoleucine. L-Isoleucine + 2-Oxoglutarate <=> (S)-3-Methyl-2-oxopentanoic acid + L-Glutamate (R02199, EC 2.6.1.42). Catalysed by branched-chain amino acid aminotransferase: J3R84_03305, J3R84_12085.

## Lysine biosynthesis, succinyl-DAP pathway, aspartate => lysine (module M00016, complete in this genome)
Step 1: L-Aspartate => 4-Phospho-L-aspartate. ATP + L-Aspartate <=> ADP + 4-Phospho-L-aspartate (R00480, EC 2.7.2.4). Catalysed by aspartate kinase: J3R84_13960.
Step 2: 4-Phospho-L-aspartate => L-Aspartate 4-semialdehyde. L-Aspartate 4-semialdehyde + Orthophosphate + NADP+ <=> 4-Phospho-L-aspartate + NADPH + H+ (R02291, EC 1.2.1.11). Catalysed by aspartate-semialdehyde dehydrogenase: J3R84_17555.
Step 3: L-Aspartate 4-semialdehyde => (2S,4S)-4-Hydroxy-2,3,4,5-tetrahydrodipicolinate. L-Aspartate 4-semialdehyde + Pyruvate <=> (2S,4S)-4-Hydroxy-2,3,4,5-tetrahydrodipicolinate + H2O (R10147, EC 4.3.3.7). Catalysed by 4-hydroxy-tetrahydrodipicolinate synthase: dapA (J3R84_03895), dapA (J3R84_15205), J3R84_22165, dapA (J3R84_28315), J3R84_31215, dapA (J3R84_31310), J3R84_35540, J3R84_36770.
Step 4: (2S,4S)-4-Hydroxy-2,3,4,5-tetrahydrodipicolinate => 2,3,4,5-Tetrahydrodipicolinate. 2,3,4,5-Tetrahydrodipicolinate + NAD+ + H2O <=> (2S,4S)-4-Hydroxy-2,3,4,5-tetrahydrodipicolinate + NADH + H+ (R04198, EC 1.17.1.8). Catalysed by 4-hydroxy-tetrahydrodipicolinate reductase: dapB (J3R84_18270), J3R84_28310. Alternatively: 2,3,4,5-Tetrahydrodipicolinate + NADP+ + H2O <=> (2S,4S)-4-Hydroxy-2,3,4,5-tetrahydrodipicolinate + NADPH + H+ (R04199, EC 1.17.1.8). Catalysed by 4-hydroxy-tetrahydrodipicolinate reductase: dapB, J3R84_28310.
Step 5: 2,3,4,5-Tetrahydrodipicolinate => N-Succinyl-2-L-amino-6-oxoheptanedioate. Succinyl-CoA + 2,3,4,5-Tetrahydrodipicolinate + H2O <=> CoA + N-Succinyl-2-L-amino-6-oxoheptanedioate (R04365, EC 2.3.1.117). Catalysed by 2,3,4,5-tetrahydropyridine-2,6-dicarboxylate N-succinyltransferase: dapD (J3R84_00360).
Step 6: N-Succinyl-2-L-amino-6-oxoheptanedioate => N-Succinyl-LL-2,6-diaminoheptanedioate. N-Succinyl-LL-2,6-diaminoheptanedioate + 2-Oxoglutarate <=> N-Succinyl-2-L-amino-6-oxoheptanedioate + L-Glutamate (R04475, EC 2.6.1.17). Catalysed by acetylornithine/N-succinyldiaminopimelate aminotransferase: J3R84_00720.
Step 7: N-Succinyl-LL-2,6-diaminoheptanedioate => LL-2,6-Diaminoheptanedioate. N-Succinyl-LL-2,6-diaminoheptanedioate + H2O <=> Succinate + LL-2,6-Diaminoheptanedioate (R02734, EC 3.5.1.18). Catalysed by succinyl-diaminopimelate desuccinylase: dapE (J3R84_00315).
Step 8: LL-2,6-Diaminoheptanedioate <=> meso-2,6-Diaminoheptanedioate (R02735, EC 5.1.1.7). Catalysed by diaminopimelate epimerase: dapF (J3R84_17055).
Step 9: meso-2,6-Diaminoheptanedioate => L-Lysine. meso-2,6-Diaminoheptanedioate <=> L-Lysine + CO2 (R00451, EC 4.1.1.20). Catalysed by diaminopimelate decarboxylase: lysA (J3R84_14185), lysA (J3R84_33815).

## Methionine biosynthesis, aspartate => homoserine => methionine (module M00017, complete in this genome)
Step 1: L-Aspartate => 4-Phospho-L-aspartate. Reaction R00480 (J3R84_13960), as in step 1 of module M00016.
Step 2: 4-Phospho-L-aspartate => L-Aspartate 4-semialdehyde. Reaction R02291 (J3R84_17555), as in step 2 of module M00016.
Step 3: L-Aspartate 4-semialdehyde => L-Homoserine. L-Homoserine + NAD+ <=> L-Aspartate 4-semialdehyde + NADH + H+ (R01773, EC 1.1.1.3). Catalysed by homoserine dehydrogenase: J3R84_06565. Alternatively: L-Homoserine + NADP+ <=> L-Aspartate 4-semialdehyde + NADPH + H+ (R01775, EC 1.1.1.3). Catalysed by homoserine dehydrogenase: J3R84_06565.
Step 4: L-Homoserine => O-Succinyl-L-homoserine. Succinyl-CoA + L-Homoserine <=> CoA + O-Succinyl-L-homoserine (R01777, EC 2.3.1.46). Catalysed by homoserine O-succinyltransferase/O-acetyltransferase: metA (J3R84_16880).
Step 5: O-Succinyl-L-homoserine => L-Cystathionine. O-Succinyl-L-homoserine + L-Cysteine <=> L-Cystathionine + Succinate (R03260, EC 2.5.1.48). Catalysed by cystathionine gamma-synthase: J3R84_30450.
Step 6: From the product of step 3: L-Homoserine => O-Phospho-L-homoserine. ATP + L-Homoserine <=> ADP + O-Phospho-L-homoserine (R01771, EC 2.7.1.39). Catalysed by homoserine kinase type II: J3R84_02815.
Step 7: O-Phospho-L-homoserine => L-Cystathionine. Reaction R13363. No gene is listed for this step.
Step 8: L-Cystathionine => L-Homocysteine. L-Cystathionine + H2O <=> L-Homocysteine + Ammonia + Pyruvate (R01286, EC 4.4.1.13). Catalysed by cysteine-S-conjugate beta-lyase: J3R84_06170, J3R84_31560.
Step 9: L-Homocysteine => L-Methionine. 5-Methyltetrahydrofolate + L-Homocysteine <=> Tetrahydrofolate + L-Methionine (R00946, EC 2.1.1.13). Catalysed by 5-methyltetrahydrofolate--homocysteine methyltransferase: bmt (J3R84_08935), J3R84_09040, metH (J3R84_16110). Alternatively: 5-Methyltetrahydropteroyltri-L-glutamate + L-Homocysteine <=> Tetrahydropteroyltri-L-glutamate + L-Methionine (R04405, EC 2.1.1.14). Catalysed by 5-methyltetrahydropteroyltriglutamate--homocysteine methyltransferase: metE (J3R84_21770).

## Histidine biosynthesis, PRPP => histidine (module M00026, complete in this genome)
Step 1: 5-Phospho-alpha-D-ribose 1-diphosphate => 1-(5-Phospho-D-ribosyl)-ATP. 1-(5-Phospho-D-ribosyl)-ATP + Diphosphate <=> ATP + 5-Phospho-alpha-D-ribose 1-diphosphate (R01071, EC 2.4.2.17). Catalysed by ATP phosphoribosyltransferase: hisG (J3R84_02160); ATP phosphoribosyltransferase regulatory subunit: J3R84_02155.
Step 2: 1-(5-Phospho-D-ribosyl)-ATP => Phosphoribosyl-AMP. 1-(5-Phospho-D-ribosyl)-ATP + H2O <=> Phosphoribosyl-AMP + Diphosphate (R04035, EC 3.6.1.31). Catalysed by phosphoribosyl-ATP pyrophosphohydrolase: J3R84_17945.
Step 3: Phosphoribosyl-AMP => 5-(5-Phospho-D-ribosylaminoformimino)-1-(5-phosphoribosyl)-imidazole-4-carboxamide. Phosphoribosyl-AMP + H2O <=> 5-(5-Phospho-D-ribosylaminoformimino)-1-(5-phosphoribosyl)-imidazole-4-carboxamide (R04037, EC 3.5.4.19). Catalysed by phosphoribosyl-AMP cyclohydrolase: hisI (J3R84_05775).
Step 4: 5-(5-Phospho-D-ribosylaminoformimino)-1-(5-phosphoribosyl)-imidazole-4-carboxamide <=> N-(5'-Phospho-D-1'-ribulosylformimino)-5-amino-1-(5''-phospho-D-ribosyl)-4-imidazolecarboxamide (R04640, EC 5.3.1.16). Catalysed by phosphoribosylformimino-5-aminoimidazole carboxamide ribotide isomerase: hisA (J3R84_17955).
Step 5: N-(5'-Phospho-D-1'-ribulosylformimino)-5-amino-1-(5''-phospho-D-ribosyl)-4-imidazolecarboxamide => D-erythro-1-(Imidazol-4-yl)glycerol 3-phosphate. N-(5'-Phospho-D-1'-ribulosylformimino)-5-amino-1-(5''-phospho-D-ribosyl)-4-imidazolecarboxamide + L-Glutamine <=> D-erythro-1-(Imidazol-4-yl)glycerol 3-phosphate + 1-(5'-Phosphoribosyl)-5-amino-4-imidazolecarboxamide + L-Glutamate (R04558, EC 4.3.2.10). Catalysed by imidazole glycerol-phosphate synthase subunit HisF: hisF (J3R84_17950); imidazole glycerol-phosphate synthase subunit HisH: hisH (J3R84_17960).
Step 6: D-erythro-1-(Imidazol-4-yl)glycerol 3-phosphate => 3-(Imidazol-4-yl)-2-oxopropyl phosphate. D-erythro-1-(Imidazol-4-yl)glycerol 3-phosphate <=> 3-(Imidazol-4-yl)-2-oxopropyl phosphate + H2O (R03457, EC 4.2.1.19). Catalysed by imidazoleglycerol-phosphate dehydratase: hisB (J3R84_17970).
Step 7: 3-(Imidazol-4-yl)-2-oxopropyl phosphate => L-Histidinol phosphate. L-Histidinol phosphate + 2-Oxoglutarate <=> 3-(Imidazol-4-yl)-2-oxopropyl phosphate + L-Glutamate (R03243, EC 2.6.1.9). Catalysed by histidinol-phosphate aminotransferase: J3R84_03840, hisC (J3R84_14245), hisC (J3R84_17315), hisC (J3R84_22570).
Step 8: L-Histidinol phosphate => L-Histidinol. L-Histidinol phosphate + H2O <=> L-Histidinol + Orthophosphate (R03013, EC 3.1.3.15). Catalysed by histidinol-phosphatase: hisN (J3R84_15155), J3R84_35220.
Step 9: L-Histidinol => L-Histidinal. L-Histidinol + NAD+ <=> L-Histidinal + NADH + H+ (R03012, EC 1.1.1.23). Catalysed by histidinol dehydrogenase: hisD (J3R84_01090).
Step 10: L-Histidinal => L-Histidine. L-Histidinal + H2O + NAD+ <=> L-Histidine + NADH + H+ (R01163, EC 1.1.1.23). Catalysed by histidinol dehydrogenase: hisD.

## Shikimate pathway, phosphoenolpyruvate + erythrose-4P => chorismate (module M00022, complete in this genome)
Step 1: Phosphoenolpyruvate + D-Erythrose 4-phosphate => 2-Dehydro-3-deoxy-D-arabino-heptonate 7-phosphate. Phosphoenolpyruvate + D-Erythrose 4-phosphate + H2O <=> 2-Dehydro-3-deoxy-D-arabino-heptonate 7-phosphate + Orthophosphate (R01826, EC 2.5.1.54). Catalysed by 3-deoxy-7-phosphoheptulonate synthase: J3R84_08185.
Step 2: 2-Dehydro-3-deoxy-D-arabino-heptonate 7-phosphate => 3-Dehydroquinate. 2-Dehydro-3-deoxy-D-arabino-heptonate 7-phosphate <=> 3-Dehydroquinate + Orthophosphate (R03083, EC 4.2.3.4). Catalysed by 3-dehydroquinate synthase: aroB (J3R84_14315).
Step 3: 3-Dehydroquinate => 3-Dehydroshikimate. 3-Dehydroquinate <=> 3-Dehydroshikimate + H2O (R03084, EC 4.2.1.10). Catalysed by 3-dehydroquinate dehydratase II: aroQ (J3R84_05280), J3R84_31725.
Step 4: 3-Dehydroshikimate => Shikimate. Shikimate + NADP+ <=> 3-Dehydroshikimate + NADPH + H+ (R02413, EC 1.1.1.25). Catalysed by shikimate dehydrogenase: J3R84_17705.
Step 5: Shikimate => Shikimate 3-phosphate. ATP + Shikimate <=> ADP + Shikimate 3-phosphate (R02412, EC 2.7.1.71). Catalysed by shikimate kinase: J3R84_14320.
Step 6: Shikimate 3-phosphate => 5-O-(1-Carboxyvinyl)-3-phosphoshikimate. Phosphoenolpyruvate + Shikimate 3-phosphate <=> Orthophosphate + 5-O-(1-Carboxyvinyl)-3-phosphoshikimate (R03460, EC 2.5.1.19). Catalysed by 3-phosphoshikimate 1-carboxyvinyltransferase: aroA (J3R84_02490), aroA (J3R84_18785).
Step 7: 5-O-(1-Carboxyvinyl)-3-phosphoshikimate => Chorismate. 5-O-(1-Carboxyvinyl)-3-phosphoshikimate <=> Chorismate + Orthophosphate (R01714, EC 4.2.3.5). Catalysed by chorismate synthase: aroC (J3R84_02745).

## Tryptophan biosynthesis, chorismate => tryptophan (module M00023, complete in this genome)
Step 1: Chorismate => Anthranilate. Chorismate + Ammonia <=> Anthranilate + Pyruvate + H2O (R00985, EC 4.1.3.27). Catalysed by anthranilate synthase: J3R84_12405. Alternatively: Chorismate + L-Glutamine <=> Anthranilate + Pyruvate + L-Glutamate (R00986, EC 4.1.3.27). Catalysed by anthranilate synthase: J3R84_12405.
Step 2: Anthranilate => N-(5-Phospho-D-ribosyl)anthranilate. N-(5-Phospho-D-ribosyl)anthranilate + Diphosphate <=> Anthranilate + 5-Phospho-alpha-D-ribose 1-diphosphate (R01073, EC 2.4.2.18). Catalysed by anthranilate phosphoribosyltransferase: trpD (J3R84_06895).
Step 3: N-(5-Phospho-D-ribosyl)anthranilate <=> 1-(2-Carboxyphenylamino)-1-deoxy-D-ribulose 5-phosphate (R03509, EC 5.3.1.24). Catalysed by phosphoribosylanthranilate isomerase: J3R84_17830, J3R84_34295.
Step 4: 1-(2-Carboxyphenylamino)-1-deoxy-D-ribulose 5-phosphate => Indoleglycerol phosphate. 1-(2-Carboxyphenylamino)-1-deoxy-D-ribulose 5-phosphate <=> Indoleglycerol phosphate + CO2 + H2O (R03508, EC 4.1.1.48). Catalysed by indole-3-glycerol phosphate synthase: trpC (J3R84_06890).
Step 5: Indoleglycerol phosphate => L-Tryptophan. L-Serine + Indoleglycerol phosphate <=> L-Tryptophan + D-Glyceraldehyde 3-phosphate + H2O (R02722, EC 4.2.1.20). Catalysed by tryptophan synthase alpha chain: trpA (J3R84_17840); tryptophan synthase beta chain: trpB (J3R84_17835).

## Glycolysis, core module involving three-carbon compounds (module M00002, complete in this genome)
Step 1: Glycerone phosphate <=> D-Glyceraldehyde 3-phosphate. D-Glyceraldehyde 3-phosphate <=> Glycerone phosphate (R01015, EC 5.3.1.1). Catalysed by triosephosphate isomerase (TIM): tpiA (J3R84_05915).
Step 2: D-Glyceraldehyde 3-phosphate <=> 3-Phospho-D-glyceroyl phosphate. D-Glyceraldehyde 3-phosphate + Orthophosphate + NAD+ <=> 3-Phospho-D-glyceroyl phosphate + NADH + H+ (R01061, EC 1.2.1.12). Catalysed by glyceraldehyde 3-phosphate dehydrogenase (phosphorylating): gap (J3R84_14830).
Step 3: 3-Phospho-D-glyceroyl phosphate <=> 3-Phospho-D-glycerate. ATP + 3-Phospho-D-glycerate <=> ADP + 3-Phospho-D-glyceroyl phosphate (R01512, EC 2.7.2.3). Catalysed by phosphoglycerate kinase: J3R84_14840.
Step 4: 3-Phospho-D-glycerate <=> 2-Phospho-D-glycerate. 2-Phospho-D-glycerate <=> 3-Phospho-D-glycerate (R01518, EC 5.4.2.11). Catalysed by 2,3-bisphosphoglycerate-dependent phosphoglycerate mutase: J3R84_18275.
Step 5: 2-Phospho-D-glycerate <=> Phosphoenolpyruvate. 2-Phospho-D-glycerate <=> Phosphoenolpyruvate + H2O (R00658, EC 4.2.1.11). Catalysed by enolase 1/2/3: eno (J3R84_05965).
Step 6: Phosphoenolpyruvate => Pyruvate. ATP + Pyruvate <=> ADP + Phosphoenolpyruvate (R00200, EC 2.7.1.40). Catalysed by pyruvate kinase: pyk (J3R84_15010).

## Ornithine biosynthesis, glutamate => ornithine (module M00028, complete in this genome)
Step 1: L-Glutamate => N-Acetyl-L-glutamate. Acetyl-CoA + L-Glutamate <=> CoA + N-Acetyl-L-glutamate (R00259, EC 2.3.1.1). Catalysed by glutamate N-acetyltransferase / amino-acid N-acetyltransferase: argJ (J3R84_14065).
Step 2: N-Acetyl-L-glutamate => N-Acetyl-L-glutamate 5-phosphate. ATP + N-Acetyl-L-glutamate <=> ADP + N-Acetyl-L-glutamate 5-phosphate (R02649, EC 2.7.2.8). Catalysed by acetylglutamate kinase: argB (J3R84_00400).
Step 3: N-Acetyl-L-glutamate 5-phosphate => N-Acetyl-L-glutamate 5-semialdehyde. N-Acetyl-L-glutamate 5-semialdehyde + Orthophosphate + NADP+ <=> N-Acetyl-L-glutamate 5-phosphate + NADPH + H+ (R03443, EC 1.2.1.38). Catalysed by N-acetyl-gamma-glutamyl-phosphate reductase: argC (J3R84_04805).
Step 4: N-Acetyl-L-glutamate 5-semialdehyde => N-Acetylornithine. N-Acetylornithine + 2-Oxoglutarate <=> N-Acetyl-L-glutamate 5-semialdehyde + L-Glutamate (R02283, EC 2.6.1.11). Catalysed by acetylornithine/N-succinyldiaminopimelate aminotransferase: J3R84_00720.
Step 5: N-Acetylornithine => L-Ornithine. N-Acetylornithine + L-Glutamate <=> L-Ornithine + N-Acetyl-L-glutamate (R02282, EC 2.3.1.35). Catalysed by glutamate N-acetyltransferase / amino-acid N-acetyltransferase: argJ.

## Pentose phosphate pathway, non-oxidative phase, fructose-6P => ribose-5P (module M00007, complete in this genome)
Step 1: D-Fructose 6-phosphate + D-Glyceraldehyde 3-phosphate <=> D-Erythrose 4-phosphate + D-Xylulose 5-phosphate (R01067, EC 2.2.1.1). Catalysed by transketolase: tkt (J3R84_14825), J3R84_20815, J3R84_20820.
Step 2: D-Erythrose 4-phosphate + D-Fructose 6-phosphate <=> Sedoheptulose 7-phosphate + D-Glyceraldehyde 3-phosphate. Sedoheptulose 7-phosphate + D-Glyceraldehyde 3-phosphate <=> D-Erythrose 4-phosphate + D-Fructose 6-phosphate (R08575, EC 2.2.1.2). Catalysed by transaldolase: fsa (J3R84_16485).
Step 3: Sedoheptulose 7-phosphate + D-Glyceraldehyde 3-phosphate <=> D-Ribose 5-phosphate + D-Xylulose 5-phosphate (R01641, EC 2.2.1.1). Catalysed by transketolase: tkt, J3R84_20815, J3R84_20820.
Step 4: D-Xylulose 5-phosphate <=> D-Ribulose 5-phosphate. D-Ribulose 5-phosphate <=> D-Xylulose 5-phosphate (R01529, EC 5.1.3.1). Catalysed by ribulose-phosphate 3-epimerase: rpe (J3R84_07685).
Step 5: D-Ribulose 5-phosphate <=> D-Ribose 5-phosphate. D-Ribose 5-phosphate <=> D-Ribulose 5-phosphate (R01056, EC 5.3.1.6). Catalysed by ribose 5-phosphate isomerase A: rpiA (J3R84_08200).

## Serine biosynthesis, glycerate-3P => serine (module M00020, complete in this genome)
Step 1: 3-Phospho-D-glycerate <=> 3-Phosphonooxypyruvate. 3-Phospho-D-glycerate + NAD+ <=> 3-Phosphonooxypyruvate + NADH + H+ (R01513, EC 1.1.1.95). Catalysed by D-3-phosphoglycerate dehydrogenase / 2-oxoglutarate reductase: J3R84_11410, serA (J3R84_14620).
Step 2: 3-Phosphonooxypyruvate <=> O-Phospho-L-serine. O-Phospho-L-serine + 2-Oxoglutarate <=> 3-Phosphonooxypyruvate + L-Glutamate (R04173, EC 2.6.1.52). Catalysed by phosphoserine aminotransferase: J3R84_14625.
Step 3: O-Phospho-L-serine => L-Serine. O-Phospho-L-serine + H2O <=> L-Serine + Orthophosphate (R00582, EC 3.1.3.3). Catalysed by phosphoserine phosphatase: serB (J3R84_10335).

## Phenylalanine biosynthesis, chorismate => phenylpyruvate => phenylalanine (module M00024, complete in this genome)
Step 1: Chorismate <=> Prephenate (R01715, EC 5.4.99.5). Catalysed by chorismate mutase: J3R84_17035.
Step 2: Prephenate => Phenylpyruvate. Prephenate <=> Phenylpyruvate + H2O + CO2 (R01373, EC 4.2.1.51). Catalysed by prephenate dehydratase: J3R84_18595.
Step 3: Phenylpyruvate => L-Phenylalanine. L-Phenylalanine + 2-Oxoglutarate <=> Phenylpyruvate + L-Glutamate (R00694, EC 2.6.1.1, 2.6.1.57, 2.6.1.9). Catalysed by aspartate aminotransferase: J3R84_12020, J3R84_17410, J3R84_32795; histidinol-phosphate aminotransferase: J3R84_03840, hisC; aromatic-amino-acid transaminase: tatA (J3R84_19175).

## Tyrosine biosynthesis, chorismate => arogenate => tyrosine (module M00040, complete in this genome)
Step 1: Chorismate => Prephenate. Reaction R01715 (J3R84_17035), as in step 1 of module M00024.
Step 2: Prephenate => L-Arogenate. Oxaloacetate + L-Arogenate <=> L-Aspartate + Prephenate (R01731, EC 2.6.1.57). Catalysed by aromatic-amino-acid transaminase: tatA.
Step 3: L-Arogenate => L-Tyrosine. L-Arogenate + NAD+ <=> L-Tyrosine + CO2 + NADH + H+ (R00732, EC 1.3.1.43). Catalysed by cyclohexadieny/prephenate dehydrogenase: J3R84_14240.

## Citrate cycle, first carbon oxidation, oxaloacetate => 2-oxoglutarate (module M00010, complete in this genome)
Step 1: Oxaloacetate + Acetyl-CoA => Citrate. Citrate + CoA <=> Acetyl-CoA + H2O + Oxaloacetate (R00351, EC 2.3.3.1). Catalysed by citrate synthase: gltA (J3R84_06315), J3R84_33955, J3R84_33960.
Step 2: Citrate => Isocitrate. Citrate <=> cis-Aconitate + H2O (R01325, EC 4.2.1.3). Catalysed by aconitate hydratase A / 2-methylisocitrate dehydratase: acnA (J3R84_17105). Then: Isocitrate <=> cis-Aconitate + H2O (R01900, EC 4.2.1.3). Catalysed by aconitate hydratase A / 2-methylisocitrate dehydratase: acnA. Alternatively: Citrate <=> Isocitrate (R01324, EC 4.2.1.3). Catalysed by aconitate hydratase A / 2-methylisocitrate dehydratase: acnA.
Step 3: Isocitrate => 2-Oxoglutarate. Isocitrate + NADP+ <=> Oxalosuccinate + NADPH + H+ (R01899, EC 1.1.1.42). Catalysed by isocitrate dehydrogenase: J3R84_07850. Then: Oxalosuccinate <=> 2-Oxoglutarate + CO2 (R00268, EC 1.1.1.42). Catalysed by isocitrate dehydrogenase: J3R84_07850. Alternatively: Isocitrate + NADP+ <=> 2-Oxoglutarate + CO2 + NADPH + H+ (R00267, EC 1.1.1.42). Catalysed by isocitrate dehydrogenase: J3R84_07850.

## Proline biosynthesis, glutamate => proline (module M00015, complete in this genome)
Step 1: L-Glutamate => L-Glutamyl 5-phosphate. ATP + L-Glutamate <=> ADP + L-Glutamyl 5-phosphate (R00239, EC 2.7.2.11). Catalysed by glutamate 5-kinase: proB (J3R84_16770).
Step 2: L-Glutamyl 5-phosphate => L-Glutamate 5-semialdehyde. L-Glutamate 5-semialdehyde + Orthophosphate + NADP+ <=> L-Glutamyl 5-phosphate + NADPH + H+ (R03313, EC 1.2.1.41). Catalysed by glutamate-5-semialdehyde dehydrogenase: J3R84_16775.
Step 3: L-Glutamate 5-semialdehyde => (S)-1-Pyrroline-5-carboxylate. L-Glutamate 5-semialdehyde <=> (S)-1-Pyrroline-5-carboxylate + H2O (R03314). Non-enzymatic.
Step 4: (S)-1-Pyrroline-5-carboxylate => L-Proline. L-Proline + NADP+ <=> (S)-1-Pyrroline-5-carboxylate + NADPH + H+ (R01251, EC 1.5.1.2). Catalysed by pyrroline-5-carboxylate reductase: proC (J3R84_12120), proC (J3R84_20180), proC (J3R84_31445).

## Arginine biosynthesis, ornithine => arginine (module M00844, complete in this genome)
Step 1: Carbamoyl phosphate + L-Ornithine => L-Citrulline. Carbamoyl phosphate + L-Ornithine <=> Orthophosphate + L-Citrulline (R01398, EC 2.1.3.3). Catalysed by ornithine carbamoyltransferase: argF (J3R84_00725).
Step 2: L-Citrulline + L-Aspartate => N-(L-Arginino)succinate. ATP + L-Citrulline + L-Aspartate <=> AMP + Diphosphate + N-(L-Arginino)succinate (R01954, EC 6.3.4.5). Catalysed by argininosuccinate synthase: J3R84_17195.
Step 3: N-(L-Arginino)succinate => L-Arginine + Fumarate. N-(L-Arginino)succinate <=> Fumarate + L-Arginine (R01086, EC 4.3.2.1). Catalysed by argininosuccinate lyase: argH (J3R84_14175).

## Tyrosine biosynthesis, chorismate => HPP => tyrosine (module M00025, partly present)
Step 1: Chorismate => Prephenate. Reaction R01715 (J3R84_17035), as in step 1 of module M00024.
Step 2: Prephenate => 3-(4-Hydroxyphenyl)pyruvate. Prephenate + NAD+ <=> 3-(4-Hydroxyphenyl)pyruvate + CO2 + NADH + H+ (R01728, EC 1.3.1.12). Catalysed by cyclohexadieny/prephenate dehydrogenase: J3R84_14240.
Step 3: 3-(4-Hydroxyphenyl)pyruvate => L-Tyrosine. L-Tyrosine + 2-Oxoglutarate <=> 3-(4-Hydroxyphenyl)pyruvate + L-Glutamate (R00734, EC 2.6.1.1, 2.6.1.57, 2.6.1.9). Catalysed by aspartate aminotransferase: J3R84_12020, J3R84_17410, J3R84_32795; histidinol-phosphate aminotransferase: J3R84_03840, hisC; aromatic-amino-acid transaminase: tatA.

## Isoleucine biosynthesis, pyruvate => 2-oxobutanoate (module M00535, partly present)
Step 1: Pyruvate => (R)-2-Methylmalate. Reaction R07399. No gene is listed for this step.
Step 2: (R)-2-Methylmalate => 2-Methylmaleate. (R)-2-Methylmalate <=> 2-Methylmaleate + H2O (R03896, EC 4.2.1.35). Catalysed by 3-isopropylmalate/(R)-2-methylmalate dehydratase large subunit: leuC (J3R84_16995); 3-isopropylmalate/(R)-2-methylmalate dehydratase small subunit: leuD (J3R84_16860).
Step 3: 2-Methylmaleate => D-erythro-3-Methylmalate. 2-Methylmaleate + H2O <=> D-erythro-3-Methylmalate (R03898, EC 4.2.1.35). Catalysed by 3-isopropylmalate/(R)-2-methylmalate dehydratase large subunit: leuC; 3-isopropylmalate/(R)-2-methylmalate dehydratase small subunit: leuD.
Step 4: D-erythro-3-Methylmalate => 2-Oxobutanoate. 2-Oxobutanoate + CO2 + NADH + H+ <=> D-erythro-3-Methylmalate + NAD+ (R00994, EC 1.1.1.85). Catalysed by 3-isopropylmalate dehydrogenase: leuB (J3R84_17520), leuB (J3R84_34065).

## Further reactions
  L-Threonine => 2-Oxobutanoate. L-Threonine <=> 2-Oxobutanoate + Ammonia (R00996, EC 4.3.1.19). Catalysed by threonine dehydratase: ilvA (J3R84_07060), J3R84_19935, J3R84_22905, eutB (J3R84_33395).
  L-Methionine => S-Adenosyl-L-methionine. Orthophosphate + Diphosphate + S-Adenosyl-L-methionine <=> ATP + L-Methionine + H2O (R00177, EC 2.5.1.6). Catalysed by S-adenosylmethionine synthetase: metK (J3R84_00255).
  S-Adenosyl-L-homocysteine => S-Ribosyl-L-homocysteine. S-Adenosyl-L-homocysteine + H2O <=> S-Ribosyl-L-homocysteine + Adenine (R00194, EC 3.2.2.9). Catalysed by adenosylhomocysteine nucleosidase: J3R84_19240.
  L-Arginine => L-Ornithine + Urea. L-Arginine + H2O <=> L-Ornithine + Urea (R00551, EC 3.5.3.1). Catalysed by arginase: rocF (J3R84_16265).
  O-Phospho-L-homoserine => L-Threonine. O-Phospho-L-homoserine + H2O <=> L-Threonine + Orthophosphate (R01466, EC 4.2.3.1). Catalysed by threonine synthase: thrC (J3R84_02855).
  D-Fructose 1,6-bisphosphate <=> D-Glyceraldehyde 3-phosphate. D-Fructose 1,6-bisphosphate <=> Glycerone phosphate + D-Glyceraldehyde 3-phosphate (R01068, EC 4.1.2.13). Catalysed by fructose-bisphosphate aldolase, class I: J3R84_14845; fructose-bisphosphate aldolase, class II: fba (J3R84_25265).
  L-Arogenate => L-Phenylalanine. L-Arogenate <=> L-Phenylalanine + H2O + CO2 (R00691, EC 4.2.1.51). Catalysed by prephenate dehydratase: J3R84_18595.
  L-Serine => O-Acetyl-L-serine. L-Serine + Acetyl-CoA <=> O-Acetyl-L-serine + CoA (R00586, EC 2.3.1.30). Catalysed by serine O-acetyltransferase: cysE (J3R84_06190).
  D-Ribose 5-phosphate => 5-Phospho-alpha-D-ribose 1-diphosphate. ATP + D-Ribose 5-phosphate <=> AMP + 5-Phospho-alpha-D-ribose 1-diphosphate (R01049, EC 2.7.6.1). Catalysed by ribose-phosphate pyrophosphokinase: J3R84_09985, J3R84_12160.
  Pyruvate => Oxaloacetate. ATP + Pyruvate + HCO3- <=> ADP + Orthophosphate + Oxaloacetate (R00344, EC 6.4.1.1). Catalysed by pyruvate carboxylase: pyc (J3R84_17360).
  3-Methyl-2-oxobutanoic acid => alpha-Isopropylmalate. alpha-Isopropylmalate + CoA <=> Acetyl-CoA + 3-Methyl-2-oxobutanoic acid + H2O (R01213, EC 2.3.3.13). Catalysed by 2-isopropylmalate synthase: cimA (J3R84_04150), leuA (J3R84_12370).
  alpha-Isopropylmalate => (2R,3S)-3-Isopropylmalate. (2R,3S)-3-Isopropylmalate <=> alpha-Isopropylmalate (R10170, EC 4.2.1.33). Catalysed by 3-isopropylmalate/(R)-2-methylmalate dehydratase large subunit: leuC; 3-isopropylmalate/(R)-2-methylmalate dehydratase small subunit: leuD.
  (2R,3S)-3-Isopropylmalate => 4-Methyl-2-oxopentanoate. (2R,3S)-3-Isopropylmalate + NAD+ <=> 4-Methyl-2-oxopentanoate + CO2 + NADH + H+ (R10052, EC 1.1.1.85). Catalysed by 3-isopropylmalate dehydrogenase: leuB.
  L-Aspartate <=> Oxaloacetate. L-Aspartate + 2-Oxoglutarate <=> Oxaloacetate + L-Glutamate (R00355, EC 2.6.1.1). Catalysed by aspartate aminotransferase: J3R84_12020, J3R84_17410, J3R84_32795.
  L-Aspartate => L-Alanine. L-Aspartate <=> L-Alanine + CO2 (R00397, EC 4.1.1.12). Catalysed by aspartate 4-decarboxylase: J3R84_34400.
  L-Aspartate => L-Asparagine. ATP + L-Aspartate + L-Glutamine + H2O <=> AMP + Diphosphate + L-Asparagine + L-Glutamate (R00578, EC 6.3.5.4). Catalysed by asparagine synthase (glutamine-hydrolysing): asnB (J3R84_26160).
  L-Glutamate => L-Glutamine. ATP + L-Glutamate + Ammonia <=> ADP + Orthophosphate + L-Glutamine (R00253, EC 6.3.1.2). Catalysed by glutamine synthetase: J3R84_01720, glnA (J3R84_06975), J3R84_11315, J3R84_13760, J3R84_14440, J3R84_26765.
  L-Glutamine => L-Glutamate. 2 L-Glutamate + NADP+ <=> L-Glutamine + 2-Oxoglutarate + NADPH + H+ (R00114, EC 1.4.1.13). Catalysed by glutamate synthase (NADPH) large chain: gltB (J3R84_15125); glutamate synthase (NADPH) small chain: J3R84_15120.
  L-Threonine <=> Glycine. L-Threonine <=> Glycine + Acetaldehyde (R00751, EC 4.1.2.48). Catalysed by threonine aldolase: J3R84_15130.
  Glycine <=> L-Serine. 5,10-Methylenetetrahydrofolate + Glycine + H2O <=> Tetrahydrofolate + L-Serine (R00945, EC 2.1.2.1). Catalysed by glycine hydroxymethyltransferase: J3R84_04640.
  L-Serine => Pyruvate. L-Serine <=> Pyruvate + Ammonia (R00220, EC 4.3.1.17, 4.3.1.19). Catalysed by L-serine dehydratase: J3R84_05715; threonine dehydratase: ilvA, J3R84_19935, J3R84_22905, eutB.
  L-Ornithine => L-Proline. L-Ornithine <=> L-Proline + Ammonia (R00671, EC 4.3.1.12). Catalysed by ornithine cyclodeaminase: J3R84_25515.
  (S)-1-Pyrroline-5-carboxylate => L-Proline. L-Proline + NAD+ <=> (S)-1-Pyrroline-5-carboxylate + NADH + H+ (R01248, EC 1.5.1.2). Catalysed by pyrroline-5-carboxylate reductase: proC.
  L-Phenylalanine => L-Tyrosine. Tetrahydrobiopterin + L-Phenylalanine + Oxygen <=> Dihydrobiopterin + L-Tyrosine + H2O (R01795, EC 1.14.16.1). Catalysed by phenylalanine-4-hydroxylase: J3R84_04820.
  L-Histidinol => L-Histidine. L-Histidinol + 2 NAD+ + H2O <=> L-Histidine + 2 NADH + 2 H+ (R01158, EC 1.1.1.23). Catalysed by histidinol dehydrogenase: hisD.
  L-Leucine <=> 4-Methyl-2-oxopentanoate. L-Leucine + 2-Oxoglutarate <=> 4-Methyl-2-oxopentanoate + L-Glutamate (R01090, EC 2.6.1.42). Catalysed by branched-chain amino acid aminotransferase: J3R84_03305, J3R84_12085.

## Modules complete in this genome
  Valine/isoleucine biosynthesis, pyruvate => valine / 2-oxobutanoate => isoleucine (M00019)
  Serine biosynthesis, glycerate-3P => serine (M00020)
  Cysteine biosynthesis, serine => cysteine (M00021)
  Shikimate pathway, phosphoenolpyruvate + erythrose-4P => chorismate (M00022)
  Tryptophan biosynthesis, chorismate => tryptophan (M00023)
  Phenylalanine biosynthesis, chorismate => phenylpyruvate => phenylalanine (M00024)
  Histidine biosynthesis, PRPP => histidine (M00026)
  Ornithine biosynthesis, glutamate => ornithine (M00028)
  Tyrosine biosynthesis, chorismate => arogenate => tyrosine (M00040)
  Citrate cycle, first carbon oxidation, oxaloacetate => 2-oxoglutarate (M00010)
  Glycolysis, core module involving three-carbon compounds (M00002)
  PRPP biosynthesis, ribose-5P => PRPP (M00005)
  Pentose phosphate pathway, non-oxidative phase, fructose-6P => ribose-5P (M00007)
  Proline biosynthesis, glutamate => proline (M00015)
  Lysine biosynthesis, succinyl-DAP pathway, aspartate => lysine (M00016)
  Methionine biosynthesis, aspartate => homoserine => methionine (M00017)
  Threonine biosynthesis, aspartate => homoserine => threonine (M00018)
  Isoleucine biosynthesis, threonine => 2-oxobutanoate => isoleucine (M00570)
  Leucine biosynthesis, 2-oxoisovalerate => 2-oxoisocaproate (M00432)
  Arginine biosynthesis, ornithine => arginine (M00844)
